Carbon fixation in photosynthetic organisms in Clostridium sp. CAG:594
Subsystem of 1262826.0 (lanl/friendlyNets), a genome-scale metabolic model of Clostridium sp. CAG:594. It holds 3 reactions and 3 genes.
The model file names no subsystems; reactions are grouped by the subsystem or pathway that their identifiers have in BiGG, VMH, KEGG or MetaCyc, so a group may be only a fragment of its pathway.

1. Sedoheptulose 1,7-bisphosphate D-glyceraldehyde-3-phosphate-lyase, EC 4.1.2.-, 4.1.2.13
   Sedoheptulose 1,7-bisphosphate <-> D-Erythrose4-phosphate + Glycerone-phosphate  (cytosol)
   Genes: CDA80806.1

2. D-Fructose 6-phosphate:D-glyceraldehyde-3-phosphate glycolaldehyde transferase, EC 2.2.1.1
   D-fructose-6-phosphate + Glyceraldehyde3-phosphate <-> D-Xylulose5-phosphate + D-Erythrose4-phosphate  (cytosol)
   Genes: CDA80322.1

3. D-fructose-6-phosphate D-erythrose-4-phosphate-lyase (adding phosphate; acetyl-phosphate-forming), EC 4.1.2.22
   Phosphate + D-fructose-6-phosphate -> H2O + Acetylphosphate + D-Erythrose4-phosphate  (cytosol)
   Genes: CDA79889.1